A KEGG organism pathway
Organism: Thalassospira sp. A40-3 (Prokaryotes > Bacteria > Alphaproteobacteria > Thalassospira)
Projected from a reference pathway through KEGG orthologs, so not all of it need apply to this organism.
Only part of this genome's gene assignments is listed here. (part 1 of 2)

[Reaction sequence 1]
Step 1: Pyruvate <=> (S)-2-Acetolactate. (S)-2-Acetolactate + CO2 <=> 2 Pyruvate (R00226, EC 2.2.1.6). Catalysed by acetolactate synthase I/II/III large subunit: IT893_07125, IT893_13990, IT893_18655; acetolactate synthase I/III small subunit: ilvN (IT893_13995).
Step 2: (S)-2-Acetolactate <=> 3-Hydroxy-3-methyl-2-oxobutanoic acid (R05071, EC 1.1.1.86). Catalysed by ketol-acid reductoisomerase: ilvC (IT893_14000).
Step 3: 3-Hydroxy-3-methyl-2-oxobutanoic acid <=> (R)-2,3-Dihydroxy-3-methylbutanoate. (R)-2,3-Dihydroxy-3-methylbutanoate + NADP+ <=> 3-Hydroxy-3-methyl-2-oxobutanoic acid + NADPH + H+ (R04440, EC 1.1.1.86). Catalysed by ketol-acid reductoisomerase: ilvC.
Alternative to steps 2-3: (S)-2-Acetolactate => (R)-2,3-Dihydroxy-3-methylbutanoate. (R)-2,3-Dihydroxy-3-methylbutanoate + NADP+ <=> (S)-2-Acetolactate + NADPH + H+ (R04439, EC 1.1.1.86). Catalysed by ketol-acid reductoisomerase: ilvC.
Step 4: (R)-2,3-Dihydroxy-3-methylbutanoate <=> 3-Methyl-2-oxobutanoic acid. (R)-2,3-Dihydroxy-3-methylbutanoate <=> 3-Methyl-2-oxobutanoic acid + H2O (R04441, EC 4.2.1.9). Catalysed by dihydroxy-acid dehydratase: ilvD (IT893_11090), IT893_13235.
Step 5: 3-Methyl-2-oxobutanoic acid <=> L-Valine. L-Valine + 2-Oxoglutarate <=> 3-Methyl-2-oxobutanoic acid + L-Glutamate (R01214, EC 2.6.1.42). Catalysed by branched-chain amino acid aminotransferase: IT893_04695, IT893_09150, IT893_15550.
Step 6: New starting compound: 2-Oxobutanoate <=> (S)-2-Aceto-2-hydroxybutanoate. Pyruvate + 2-Oxobutanoate <=> (S)-2-Aceto-2-hydroxybutanoate + CO2 (R08648, EC 2.2.1.6). Catalysed by acetolactate synthase I/II/III large subunit: IT893_07125, IT893_13990, IT893_18655; acetolactate synthase I/III small subunit: ilvN.
Step 7: (S)-2-Aceto-2-hydroxybutanoate <=> (R)-3-Hydroxy-3-methyl-2-oxopentanoate (R05069, EC 1.1.1.86). Catalysed by ketol-acid reductoisomerase: ilvC.
Step 8: (R)-3-Hydroxy-3-methyl-2-oxopentanoate <=> (R)-2,3-Dihydroxy-3-methylpentanoate. (R)-2,3-Dihydroxy-3-methylpentanoate + NADP+ <=> (R)-3-Hydroxy-3-methyl-2-oxopentanoate + NADPH + H+ (R05068, EC 1.1.1.86). Catalysed by ketol-acid reductoisomerase: ilvC.
Step 9: (R)-2,3-Dihydroxy-3-methylpentanoate <=> (S)-3-Methyl-2-oxopentanoic acid. (R)-2,3-Dihydroxy-3-methylpentanoate <=> (S)-3-Methyl-2-oxopentanoic acid + H2O (R05070, EC 4.2.1.9). Catalysed by dihydroxy-acid dehydratase: ilvD, IT893_13235.
Step 10: (S)-3-Methyl-2-oxopentanoic acid <=> L-Isoleucine. L-Isoleucine + 2-Oxoglutarate <=> (S)-3-Methyl-2-oxopentanoic acid + L-Glutamate (R02199, EC 2.6.1.42). Catalysed by branched-chain amino acid aminotransferase: IT893_04695, IT893_09150, IT893_15550.

[Reaction sequence 2]
Step 1: 5-Phospho-alpha-D-ribose 1-diphosphate <=> 1-(5-Phospho-D-ribosyl)-ATP. 1-(5-Phospho-D-ribosyl)-ATP + Diphosphate <=> ATP + 5-Phospho-alpha-D-ribose 1-diphosphate (R01071, EC 2.4.2.17). Catalysed by ATP phosphoribosyltransferase: IT893_14090.
Step 2: 1-(5-Phospho-D-ribosyl)-ATP <=> Phosphoribosyl-AMP. 1-(5-Phospho-D-ribosyl)-ATP + H2O <=> Phosphoribosyl-AMP + Diphosphate (R04035, EC 3.6.1.31). Catalysed by phosphoribosyl-ATP pyrophosphohydrolase: IT893_19435.
Step 3: Phosphoribosyl-AMP <=> 5-(5-Phospho-D-ribosylaminoformimino)-1-(5-phosphoribosyl)-imidazole-4-carboxamide. Phosphoribosyl-AMP + H2O <=> 5-(5-Phospho-D-ribosylaminoformimino)-1-(5-phosphoribosyl)-imidazole-4-carboxamide (R04037, EC 3.5.4.19). Catalysed by phosphoribosyl-AMP cyclohydrolase: hisI (IT893_10135).
Step 4: 5-(5-Phospho-D-ribosylaminoformimino)-1-(5-phosphoribosyl)-imidazole-4-carboxamide <=> N-(5'-Phospho-D-1'-ribulosylformimino)-5-amino-1-(5''-phospho-D-ribosyl)-4-imidazolecarboxamide (R04640, EC 5.3.1.16). Catalysed by phosphoribosylformimino-5-aminoimidazole carboxamide ribotide isomerase: hisA (IT893_19445).
Step 5: N-(5'-Phospho-D-1'-ribulosylformimino)-5-amino-1-(5''-phospho-D-ribosyl)-4-imidazolecarboxamide <=> D-erythro-1-(Imidazol-4-yl)glycerol 3-phosphate. N-(5'-Phospho-D-1'-ribulosylformimino)-5-amino-1-(5''-phospho-D-ribosyl)-4-imidazolecarboxamide + L-Glutamine <=> D-erythro-1-(Imidazol-4-yl)glycerol 3-phosphate + 1-(5'-Phosphoribosyl)-5-amino-4-imidazolecarboxamide + L-Glutamate (R04558, EC 4.3.2.10). Catalysed by imidazole glycerol-phosphate synthase subunit HisF: hisF (IT893_15710), hisF (IT893_15815), hisF (IT893_19440); imidazole glycerol-phosphate synthase subunit HisH: hisH (IT893_15715), hisH (IT893_15810), hisH (IT893_19455).
Step 6: D-erythro-1-(Imidazol-4-yl)glycerol 3-phosphate <=> 3-(Imidazol-4-yl)-2-oxopropyl phosphate. D-erythro-1-(Imidazol-4-yl)glycerol 3-phosphate <=> 3-(Imidazol-4-yl)-2-oxopropyl phosphate + H2O (R03457, EC 4.2.1.19). Catalysed by imidazoleglycerol-phosphate dehydratase: hisB (IT893_19465).
Step 7: 3-(Imidazol-4-yl)-2-oxopropyl phosphate <=> L-Histidinol phosphate. L-Histidinol phosphate + 2-Oxoglutarate <=> 3-(Imidazol-4-yl)-2-oxopropyl phosphate + L-Glutamate (R03243, EC 2.6.1.9). Catalysed by histidinol-phosphate aminotransferase: IT893_16770.
Step 8: L-Histidinol phosphate <=> L-Histidinol. L-Histidinol phosphate + H2O <=> L-Histidinol + Orthophosphate (R03013, EC 3.1.3.15). Catalysed by histidinol-phosphatase: hisN (IT893_17815), IT893_17820.
Step 9: L-Histidinol <=> L-Histidinal. L-Histidinol + NAD+ <=> L-Histidinal + NADH + H+ (R03012, EC 1.1.1.23). Catalysed by histidinol dehydrogenase: hisD (IT893_14085).
Step 10: L-Histidinal <=> L-Histidine. L-Histidinal + H2O + NAD+ <=> L-Histidine + NADH + H+ (R01163, EC 1.1.1.23). Catalysed by histidinol dehydrogenase: hisD.

[Reaction sequence 3]
Step 1: Phosphoenolpyruvate + D-Erythrose 4-phosphate <=> 2-Dehydro-3-deoxy-D-arabino-heptonate 7-phosphate. Phosphoenolpyruvate + D-Erythrose 4-phosphate + H2O <=> 2-Dehydro-3-deoxy-D-arabino-heptonate 7-phosphate + Orthophosphate (R01826, EC 2.5.1.54). Catalysed by 3-deoxy-7-phosphoheptulonate synthase: IT893_03460.
Step 2: 2-Dehydro-3-deoxy-D-arabino-heptonate 7-phosphate <=> 3-Dehydroquinate. 2-Dehydro-3-deoxy-D-arabino-heptonate 7-phosphate <=> 3-Dehydroquinate + Orthophosphate (R03083, EC 4.2.3.4). Catalysed by 3-dehydroquinate synthase: IT893_01980.
Step 3: 3-Dehydroquinate <=> 3-Dehydroshikimate. 3-Dehydroquinate <=> 3-Dehydroshikimate + H2O (R03084, EC 4.2.1.10). Catalysed by 3-dehydroquinate dehydratase II: aroQ (IT893_00510), IT893_06370.
Step 4: 3-Dehydroshikimate <=> Shikimate. Shikimate + NADP+ <=> 3-Dehydroshikimate + NADPH + H+ (R02413, EC 1.1.1.25). Catalysed by shikimate dehydrogenase: IT893_19215.
Step 5: Shikimate <=> Shikimate 3-phosphate. ATP + Shikimate <=> ADP + Shikimate 3-phosphate (R02412, EC 2.7.1.71). Catalysed by shikimate kinase: IT893_01975.
Step 6: Shikimate 3-phosphate <=> 5-O-(1-Carboxyvinyl)-3-phosphoshikimate. Phosphoenolpyruvate + Shikimate 3-phosphate <=> Orthophosphate + 5-O-(1-Carboxyvinyl)-3-phosphoshikimate (R03460, EC 2.5.1.19). Catalysed by 3-phosphoshikimate 1-carboxyvinyltransferase: aroA (IT893_20045).
Step 7: 5-O-(1-Carboxyvinyl)-3-phosphoshikimate <=> Chorismate. 5-O-(1-Carboxyvinyl)-3-phosphoshikimate <=> Chorismate + Orthophosphate (R01714, EC 4.2.3.5). Catalysed by chorismate synthase: aroC (IT893_11610).

[Reaction sequence 4]
Step 1: Chorismate <=> Anthranilate. Chorismate + Ammonia <=> Anthranilate + Pyruvate + H2O (R00985, EC 4.1.3.27). Catalysed by anthranilate synthase component I: IT893_08005; anthranilate synthase component II: IT893_07995; anthranilate synthase: IT893_00625. Alternatively: Chorismate + L-Glutamine <=> Anthranilate + Pyruvate + L-Glutamate (R00986, EC 4.1.3.27). Catalysed by anthranilate synthase component I: IT893_08005; anthranilate synthase component II: IT893_07995; anthranilate synthase: IT893_00625.
Step 2: Anthranilate <=> N-(5-Phospho-D-ribosyl)anthranilate. N-(5-Phospho-D-ribosyl)anthranilate + Diphosphate <=> Anthranilate + 5-Phospho-alpha-D-ribose 1-diphosphate (R01073, EC 2.4.2.18). Catalysed by anthranilate phosphoribosyltransferase: trpD (IT893_07990).
Step 3: N-(5-Phospho-D-ribosyl)anthranilate <=> 1-(2-Carboxyphenylamino)-1-deoxy-D-ribulose 5-phosphate (R03509, EC 5.3.1.24). Catalysed by phosphoribosylanthranilate isomerase: IT893_00635.
Step 4: 1-(2-Carboxyphenylamino)-1-deoxy-D-ribulose 5-phosphate <=> Indoleglycerol phosphate. 1-(2-Carboxyphenylamino)-1-deoxy-D-ribulose 5-phosphate <=> Indoleglycerol phosphate + CO2 + H2O (R03508, EC 4.1.1.48). Catalysed by indole-3-glycerol phosphate synthase: trpC (IT893_07985).
Step 5: Indoleglycerol phosphate <=> L-Tryptophan. L-Serine + Indoleglycerol phosphate <=> L-Tryptophan + D-Glyceraldehyde 3-phosphate + H2O (R02722, EC 4.2.1.20). Catalysed by tryptophan synthase alpha chain: IT893_18705; tryptophan synthase beta chain: trpB (IT893_18700).

[Reaction sequence 5]
Step 1: L-Aspartate <=> 4-Phospho-L-aspartate. ATP + L-Aspartate <=> ADP + 4-Phospho-L-aspartate (R00480, EC 2.7.2.4). Catalysed by aspartate kinase: IT893_08515, IT893_13750.
Step 2: 4-Phospho-L-aspartate <=> L-Aspartate 4-semialdehyde. L-Aspartate 4-semialdehyde + Orthophosphate + NADP+ <=> 4-Phospho-L-aspartate + NADPH + H+ (R02291, EC 1.2.1.11). Catalysed by aspartate-semialdehyde dehydrogenase: IT893_00710, IT893_01515.
Step 3: L-Aspartate 4-semialdehyde <=> L-Homoserine. L-Homoserine + NAD+ <=> L-Aspartate 4-semialdehyde + NADH + H+ (R01773, EC 1.1.1.3). Catalysed by homoserine dehydrogenase: IT893_10365. Alternatively: L-Homoserine + NADP+ <=> L-Aspartate 4-semialdehyde + NADPH + H+ (R01775, EC 1.1.1.3). Catalysed by homoserine dehydrogenase: IT893_10365.
Step 4: L-Homoserine <=> O-Phospho-L-homoserine. ATP + L-Homoserine <=> ADP + O-Phospho-L-homoserine (R01771, EC 2.7.1.39). Catalysed by homoserine kinase type II: IT893_16580.
Step 5: O-Phospho-L-homoserine <=> L-Threonine. O-Phospho-L-homoserine + H2O <=> L-Threonine + Orthophosphate (R01466, EC 4.2.3.1). Catalysed by threonine synthase: IT893_16465.

[Reaction sequence 6]
Step 1: 3-Methyl-2-oxobutanoic acid + Acetyl-CoA <=> alpha-Isopropylmalate. alpha-Isopropylmalate + CoA <=> Acetyl-CoA + 3-Methyl-2-oxobutanoic acid + H2O (R01213, EC 2.3.3.13). Catalysed by 2-isopropylmalate synthase: IT893_03550, IT893_12805.
Step 2: alpha-Isopropylmalate <=> (2R,3S)-3-Isopropylmalate. alpha-Isopropylmalate <=> 2-Isopropylmaleate + H2O (R03968, EC 4.2.1.33). Catalysed by 3-isopropylmalate/(R)-2-methylmalate dehydratase large subunit: leuC (IT893_01555); 3-isopropylmalate/(R)-2-methylmalate dehydratase small subunit: leuD (IT893_01545). Then: (2R,3S)-3-Isopropylmalate <=> 2-Isopropylmaleate + H2O (R04001, EC 4.2.1.33). Catalysed by 3-isopropylmalate/(R)-2-methylmalate dehydratase large subunit: leuC; 3-isopropylmalate/(R)-2-methylmalate dehydratase small subunit: leuD.
Step 3: (2R,3S)-3-Isopropylmalate => 4-Methyl-2-oxopentanoate. (2R,3S)-3-Isopropylmalate + NAD+ <=> (2S)-2-Isopropyl-3-oxosuccinate + NADH + H+ (R04426, EC 1.1.1.85). Catalysed by 3-isopropylmalate dehydrogenase: leuB (IT893_01540). Then: 4-Methyl-2-oxopentanoate + CO2 <=> (2S)-2-Isopropyl-3-oxosuccinate (R01652). Non-enzymatic.

[Reaction sequence 7]
Step 1: D-Glucose 1-phosphate <=> dTDP-glucose. dTTP + D-Glucose 1-phosphate <=> Diphosphate + dTDP-glucose (R02328, EC 2.7.7.24). Catalysed by glucose-1-phosphate thymidylyltransferase: rfbA (IT893_05895).
Step 2: dTDP-glucose <=> dTDP-4-oxo-6-deoxy-D-glucose. dTDP-glucose <=> dTDP-4-oxo-6-deoxy-D-glucose + H2O (R06513, EC 4.2.1.46). Catalysed by dTDP-glucose 4,6-dehydratase: rfbB (IT893_05885).
Step 3: dTDP-4-oxo-6-deoxy-D-glucose <=> dTDP-4-dehydro-beta-L-rhamnose (R06514, EC 5.1.3.13). Catalysed by dTDP-4-dehydrorhamnose 3,5-epimerase: rfbC (IT893_00150), rfbC (IT893_05900), rfbC (IT893_11785).
Step 4: dTDP-4-dehydro-beta-L-rhamnose <=> dTDP-L-rhamnose. dTDP-L-rhamnose + NADP+ <=> dTDP-4-dehydro-beta-L-rhamnose + NADPH + H+ (R02777, EC 1.1.1.133). Catalysed by dTDP-4-dehydrorhamnose reductase: rfbD (IT893_05890).

[Reaction sequence 8]
Step 1: L-Serine <=> O-Acetyl-L-serine. L-Serine + Acetyl-CoA <=> O-Acetyl-L-serine + CoA (R00586, EC 2.3.1.30). Catalysed by serine O-acetyltransferase: cysE (IT893_06495).
Step 2: O-Acetyl-L-serine + Hydrogen sulfide <=> L-Cysteine. O-Acetyl-L-serine + Hydrogen sulfide <=> L-Cysteine + Acetate (R00897, EC 2.5.1.47). Catalysed by cysteine synthase: IT893_05930, IT893_10015, cysK (IT893_19520).

[Reaction sequence 9 (genes listed for only part of it)]
Step 1: GTP <=> 2,5-Diamino-6-(5-phospho-D-ribosylamino)pyrimidin-4(3H)-one. GTP + 4 H2O <=> Formate + 2,5-Diamino-6-(5-phospho-D-ribosylamino)pyrimidin-4(3H)-one + 2 Orthophosphate (R00425, EC 3.5.4.25). Catalysed by GTP cyclohydrolase II: ribA (IT893_19050); 3,4-dihydroxy 2-butanone 4-phosphate synthase / GTP cyclohydrolase II: ribB (IT893_08370).
Step 2: 2,5-Diamino-6-(5-phospho-D-ribosylamino)pyrimidin-4(3H)-one <=> 5-Amino-6-(5'-phosphoribosylamino)uracil. 2,5-Diamino-6-(5-phospho-D-ribosylamino)pyrimidin-4(3H)-one + H2O <=> 5-Amino-6-(5'-phosphoribosylamino)uracil + Ammonia (R03459, EC 3.5.4.26). Catalysed by diaminohydroxyphosphoribosylaminopyrimidine deaminase / 5-amino-6-(5-phosphoribosylamino)uracil reductase: ribD (IT893_08360).
Step 3: 5-Amino-6-(5'-phosphoribosylamino)uracil <=> 5-Amino-6-(5'-phospho-D-ribitylamino)uracil. 5-Amino-6-(5'-phospho-D-ribitylamino)uracil + NADP+ <=> 5-Amino-6-(5'-phosphoribosylamino)uracil + NADPH + H+ (R03458, EC 1.1.1.193). Catalysed by diaminohydroxyphosphoribosylaminopyrimidine deaminase / 5-amino-6-(5-phosphoribosylamino)uracil reductase: ribD.
Step 4: 5-Amino-6-(5'-phospho-D-ribitylamino)uracil <=> 5-Amino-6-(1-D-ribitylamino)uracil. Reaction R07280.
Step 5: New starting compound: D-Ribulose 5-phosphate <=> L-3,4-Dihydroxybutan-2-one 4-phosphate. D-Ribulose 5-phosphate <=> L-3,4-Dihydroxybutan-2-one 4-phosphate + Formate (R07281, EC 4.1.99.12). Catalysed by 3,4-dihydroxy 2-butanone 4-phosphate synthase: ribB (IT893_09140); 3,4-dihydroxy 2-butanone 4-phosphate synthase / GTP cyclohydrolase II: ribB.
Step 6: 5-Amino-6-(1-D-ribitylamino)uracil + L-3,4-Dihydroxybutan-2-one 4-phosphate <=> 6,7-Dimethyl-8-(D-ribityl)lumazine. 5-Amino-6-(1-D-ribitylamino)uracil + L-3,4-Dihydroxybutan-2-one 4-phosphate <=> 6,7-Dimethyl-8-(D-ribityl)lumazine + 2 H2O + Orthophosphate (R04457, EC 2.5.1.78). Catalysed by 6,7-dimethyl-8-ribityllumazine synthase: ribH (IT893_08375).
Step 7: 6,7-Dimethyl-8-(D-ribityl)lumazine <=> Riboflavin. 2 6,7-Dimethyl-8-(D-ribityl)lumazine <=> Riboflavin + 5-Amino-6-(1-D-ribitylamino)uracil (R00066, EC 2.5.1.9). Catalysed by riboflavin synthase: IT893_08365.
Step 8: Riboflavin <=> FMN. ATP + Riboflavin <=> ADP + FMN (R00549, EC 2.7.1.26). Catalysed by riboflavin kinase / FMN adenylyltransferase: IT893_16000.
Step 9: FMN <=> FAD. ATP + FMN <=> Diphosphate + FAD (R00161, EC 2.7.7.2). Catalysed by riboflavin kinase / FMN adenylyltransferase: IT893_16000.

[Reaction sequence 10 (genes listed for only part of it)]
Step 1: L-Glutamate <=> L-Glutamyl-tRNA(Glu). tRNA(Glu) + L-Glutamate + ATP <=> L-Glutamyl-tRNA(Glu) + Diphosphate + AMP (R05578, EC 6.1.1.17). Catalysed by glutamyl-tRNA synthetase: IT893_03510, IT893_07965.
Step 2: L-Glutamyl-tRNA(Glu) <=> (S)-4-Amino-5-oxopentanoate. L-Glutamyl-tRNA(Glu) + NADPH + H+ <=> (S)-4-Amino-5-oxopentanoate + tRNA(Glu) + NADP+ (R04109, EC 1.2.1.70). Catalysed by glutamyl-tRNA reductase: IT893_13720.
Step 3: (S)-4-Amino-5-oxopentanoate <=> 5-Aminolevulinate. Reaction R02272.
Step 4: 5-Aminolevulinate <=> Porphobilinogen. 2 5-Aminolevulinate <=> Porphobilinogen + 2 H2O (R00036, EC 4.2.1.24). Catalysed by porphobilinogen synthase: hemB (IT893_08270).
Step 5: Porphobilinogen <=> Hydroxymethylbilane. 4 Porphobilinogen + H2O <=> Hydroxymethylbilane + 4 Ammonia (R00084, EC 2.5.1.61). Catalysed by hydroxymethylbilane synthase: hemC (IT893_18305).
Step 6: Hydroxymethylbilane <=> Uroporphyrinogen III. Reaction R03165.
Step 7: Uroporphyrinogen III <=> Coproporphyrinogen III. Uroporphyrinogen III <=> Coproporphyrinogen III + 4 CO2 (R03197, EC 4.1.1.37). Catalysed by uroporphyrinogen decarboxylase: IT893_19230.
Step 8: Coproporphyrinogen III <=> Protoporphyrinogen IX. Coproporphyrinogen III + Oxygen <=> Protoporphyrinogen IX + 2 CO2 + 2 H2O (R03220, EC 1.3.3.3). Catalysed by coproporphyrinogen III oxidase: hemF (IT893_15585). Alternatively: Coproporphyrinogen III + 2 S-Adenosyl-L-methionine <=> Protoporphyrinogen IX + 2 CO2 + 2 L-Methionine + 2 5'-Deoxyadenosine (R06895, EC 1.3.98.3). Catalysed by oxygen-independent coproporphyrinogen III oxidase: hemN (IT893_11420).
Step 9: Protoporphyrinogen IX => Protoporphyrin. Protoporphyrinogen IX + 3 Acceptor <=> Protoporphyrin + 3 Reduced acceptor (R12605, EC 1.3.99.-). Catalysed by protoporphyrinogen IX oxidase: hemJ (IT893_19240).
Step 10: Protoporphyrin <=> Heme. Protoporphyrin + Fe2+ <=> Heme + 2 H+ (R00310, EC 4.98.1.1). Catalysed by protoporphyrin/coproporphyrin ferrochelatase: hemH (IT893_19235).

[Reaction sequence 11 (genes listed for only part of it)]
Step 1: D-Glyceraldehyde 3-phosphate + Pyruvate <=> 1-Deoxy-D-xylulose 5-phosphate. Pyruvate + D-Glyceraldehyde 3-phosphate <=> 1-Deoxy-D-xylulose 5-phosphate + CO2 (R05636, EC 2.2.1.7). Catalysed by 1-deoxy-D-xylulose-5-phosphate synthase: IT893_11690.
Step 2: 1-Deoxy-D-xylulose 5-phosphate <=> 2-C-Methyl-D-erythritol 4-phosphate. 2-C-Methyl-D-erythritol 4-phosphate + NADP+ <=> 1-Deoxy-D-xylulose 5-phosphate + NADPH + H+ (R05688, EC 1.1.1.267). Catalysed by 1-deoxy-D-xylulose-5-phosphate reductoisomerase: IT893_07910.
Step 3: 2-C-Methyl-D-erythritol 4-phosphate <=> 4-(Cytidine 5'-diphospho)-2-C-methyl-D-erythritol. 2-C-Methyl-D-erythritol 4-phosphate + CTP <=> 4-(Cytidine 5'-diphospho)-2-C-methyl-D-erythritol + Diphosphate (R05633, EC 2.7.7.60). Catalysed by 2-C-methyl-D-erythritol 4-phosphate cytidylyltransferase / 2-C-methyl-D-erythritol 2,4-cyclodiphosphate synthase: IT893_08450.
Step 4: 4-(Cytidine 5'-diphospho)-2-C-methyl-D-erythritol <=> 2-Phospho-4-(cytidine 5'-diphospho)-2-C-methyl-D-erythritol. 4-(Cytidine 5'-diphospho)-2-C-methyl-D-erythritol + ATP <=> 2-Phospho-4-(cytidine 5'-diphospho)-2-C-methyl-D-erythritol + ADP (R05634, EC 2.7.1.148). Catalysed by 4-diphosphocytidyl-2-C-methyl-D-erythritol kinase: IT893_16440.
Step 5: 2-Phospho-4-(cytidine 5'-diphospho)-2-C-methyl-D-erythritol <=> 2-C-Methyl-D-erythritol 2,4-cyclodiphosphate. 2-Phospho-4-(cytidine 5'-diphospho)-2-C-methyl-D-erythritol <=> 2-C-Methyl-D-erythritol 2,4-cyclodiphosphate + CMP (R05637, EC 4.6.1.12). Catalysed by 2-C-methyl-D-erythritol 4-phosphate cytidylyltransferase / 2-C-methyl-D-erythritol 2,4-cyclodiphosphate synthase: IT893_08450.
Step 6: 2-C-Methyl-D-erythritol 2,4-cyclodiphosphate <=> 1-Hydroxy-2-methyl-2-butenyl 4-diphosphate. 2-C-Methyl-D-erythritol 2,4-cyclodiphosphate + 2 Reduced ferredoxin <=> 1-Hydroxy-2-methyl-2-butenyl 4-diphosphate + H2O + 2 Oxidized ferredoxin (R08689, EC 1.17.7.1). Catalysed by (E)-4-hydroxy-3-methylbut-2-enyl-diphosphate synthase: ispG (IT893_13730). Alternatively: 1-Hydroxy-2-methyl-2-butenyl 4-diphosphate + H2O + Oxidized flavodoxin <=> 2-C-Methyl-D-erythritol 2,4-cyclodiphosphate + Reduced flavodoxin (R10859, EC 1.17.7.3). Catalysed by (E)-4-hydroxy-3-methylbut-2-enyl-diphosphate synthase: ispG.
Step 7: 1-Hydroxy-2-methyl-2-butenyl 4-diphosphate <=> Isopentenyl diphosphate. 1-Hydroxy-2-methyl-2-butenyl 4-diphosphate + 2 Reduced ferredoxin + 2 H+ <=> Isopentenyl diphosphate + 2 Oxidized ferredoxin + H2O (R05884, EC 1.17.7.4). Catalysed by 4-hydroxy-3-methylbut-2-en-1-yl diphosphate reductase: ispH (IT893_16575).
Step 8: Isopentenyl diphosphate <=> Dimethylallyl diphosphate. Reaction R01123.

[Reaction sequence 12 (genes listed for only part of it)]
Step 1: L-Aspartate <=> 4-Phospho-L-aspartate. Reaction R00480 (IT893_08515, IT893_13750), as in step 1 of reaction sequence 5.
Step 2: 4-Phospho-L-aspartate <=> L-Aspartate 4-semialdehyde. Reaction R02291 (IT893_00710, IT893_01515), as in step 2 of reaction sequence 5.
Step 3: L-Aspartate 4-semialdehyde <=> (2S,4S)-4-Hydroxy-2,3,4,5-tetrahydrodipicolinate. L-Aspartate 4-semialdehyde + Pyruvate <=> (2S,4S)-4-Hydroxy-2,3,4,5-tetrahydrodipicolinate + H2O (R10147, EC 4.3.3.7). Catalysed by 4-hydroxy-tetrahydrodipicolinate synthase: IT893_08105, IT893_13290.
Step 4: (2S,4S)-4-Hydroxy-2,3,4,5-tetrahydrodipicolinate <=> 2,3,4,5-Tetrahydrodipicolinate. 2,3,4,5-Tetrahydrodipicolinate + NAD+ + H2O <=> (2S,4S)-4-Hydroxy-2,3,4,5-tetrahydrodipicolinate + NADH + H+ (R04198, EC 1.17.1.8). Catalysed by 4-hydroxy-tetrahydrodipicolinate reductase: IT893_18735. Alternatively: 2,3,4,5-Tetrahydrodipicolinate + NADP+ + H2O <=> (2S,4S)-4-Hydroxy-2,3,4,5-tetrahydrodipicolinate + NADPH + H+ (R04199, EC 1.17.1.8). Catalysed by 4-hydroxy-tetrahydrodipicolinate reductase: IT893_18735.
Step 5: 2,3,4,5-Tetrahydrodipicolinate <=> LL-2,6-Diaminoheptanedioate. Reaction R07613.
Step 6: LL-2,6-Diaminoheptanedioate <=> meso-2,6-Diaminoheptanedioate (R02735, EC 5.1.1.7). Catalysed by diaminopimelate epimerase: IT893_01645.
Step 7: meso-2,6-Diaminoheptanedioate <=> L-Lysine. meso-2,6-Diaminoheptanedioate <=> L-Lysine + CO2 (R00451, EC 4.1.1.20). Catalysed by diaminopimelate decarboxylase: lysA (IT893_16705).

[Reaction sequence 13 (genes listed for only part of it)]
Step 1: Chorismate <=> 4-Hydroxybenzoate. Reaction R01302.
Step 2: 4-Hydroxybenzoate + all-trans-Polyprenyl diphosphate <=> 4-Hydroxy-3-polyprenylbenzoate. all-trans-Polyprenyl diphosphate + 4-Hydroxybenzoate <=> 4-Hydroxy-3-polyprenylbenzoate + Diphosphate (R05000, EC 2.5.1.39). Catalysed by 4-hydroxybenzoate polyprenyltransferase: IT893_03265.
Step 3: 4-Hydroxy-3-polyprenylbenzoate <=> 2-Polyprenylphenol. 2-Polyprenylphenol + CO2 <=> 4-Hydroxy-3-polyprenylbenzoate (R04985, EC 4.1.1.98). Catalysed by 4-hydroxy-3-polyprenylbenzoate decarboxylase: IT893_03245; flavin prenyltransferase: IT893_13575.
Step 4: 2-Polyprenylphenol <=> 2-Polyprenyl-6-hydroxyphenol. 2-Polyprenylphenol + Prephenate + Acceptor <=> 2-Polyprenyl-6-hydroxyphenol + Phenylpyruvate + CO2 + Reduced acceptor (R13439, EC 1.97.1.15). Catalysed by 2-(all-trans-polyprenyl)phenol 6-hydroxylase (prephenate) UbiU: IT893_15130; 2-(all-trans-polyprenyl)phenol 6-hydroxylase (prephenate) UbiV: IT893_15135.
Step 5: 2-Polyprenyl-6-hydroxyphenol <=> 2-Polyprenyl-6-methoxyphenol. 2-Polyprenyl-6-hydroxyphenol + S-Adenosyl-L-methionine <=> 2-Polyprenyl-6-methoxyphenol + S-Adenosyl-L-homocysteine (R08769, EC 2.1.1.222). Catalysed by 2-polyprenyl-6-hydroxyphenyl methylase / 3-demethylubiquinone-9 3-methyltransferase: ubiG (IT893_13755).
Step 6: 2-Polyprenyl-6-methoxyphenol <=> 2-Methoxy-6-all-trans-polyprenyl-1,4-benzoquinol. 2-Polyprenyl-6-methoxyphenol + Prephenate + Acceptor <=> 2-Methoxy-6-all-trans-polyprenyl-1,4-benzoquinol + Phenylpyruvate + CO2 + Reduced acceptor (R13440, EC 1.97.1.15). Catalysed by 2-(all-trans-polyprenyl)phenol 6-hydroxylase (prephenate) UbiU: IT893_15130; 2-(all-trans-polyprenyl)phenol 6-hydroxylase (prephenate) UbiV: IT893_15135.
Step 7: 2-Methoxy-6-all-trans-polyprenyl-1,4-benzoquinol <=> 5-Methoxy-2-methyl-3-(all-trans-polyprenyl)benzene-1,4-diol. S-Adenosyl-L-methionine + 2-Methoxy-6-all-trans-polyprenyl-1,4-benzoquinol <=> S-Adenosyl-L-homocysteine + 5-Methoxy-2-methyl-3-(all-trans-polyprenyl)benzene-1,4-diol (R09737, EC 2.1.1.201). Catalysed by demethylmenaquinone methyltransferase / 2-methoxy-6-polyprenyl-1,4-benzoquinol methylase: ubiE (IT893_00640).
Step 8: 5-Methoxy-2-methyl-3-(all-trans-polyprenyl)benzene-1,4-diol <=> 3-Demethylubiquinol. 5-Methoxy-2-methyl-3-(all-trans-polyprenyl)benzene-1,4-diol + Prephenate + Acceptor <=> 3-Demethylubiquinol + Phenylpyruvate + CO2 + Reduced acceptor (R13441, EC 1.97.1.15). Catalysed by 2-(all-trans-polyprenyl)phenol 6-hydroxylase (prephenate) UbiU: IT893_15130; 2-(all-trans-polyprenyl)phenol 6-hydroxylase (prephenate) UbiV: IT893_15135.
Step 9: 3-Demethylubiquinol <=> Ubiquinol. S-Adenosyl-L-methionine + 3-Demethylubiquinol <=> S-Adenosyl-L-homocysteine + Ubiquinol (R12657, EC 2.1.1.64). Catalysed by 2-polyprenyl-6-hydroxyphenyl methylase / 3-demethylubiquinone-9 3-methyltransferase: ubiG.

[Reaction sequence 14 (genes listed for only part of it)]
Step 1: Acetyl-CoA + Oxaloacetate <=> Citrate. Citrate + CoA <=> Acetyl-CoA + H2O + Oxaloacetate (R00351, EC 2.3.3.1). Catalysed by citrate synthase: IT893_07960, IT893_08650, IT893_10195.
Step 2: Citrate <=> cis-Aconitate. Citrate <=> cis-Aconitate + H2O (R01325, EC 4.2.1.3). Catalysed by aconitate hydratase: acnA (IT893_16320).
Step 3: cis-Aconitate <=> Isocitrate. Isocitrate <=> cis-Aconitate + H2O (R01900, EC 4.2.1.3). Catalysed by aconitate hydratase: acnA.
Step 4: Isocitrate <=> Glyoxylate. Reaction R00479.
Step 5: Acetyl-CoA + Glyoxylate <=> (S)-Malate. (S)-Malate + CoA <=> Acetyl-CoA + H2O + Glyoxylate (R00472, EC 2.3.3.9). Catalysed by malate synthase: IT893_01050.
Step 6: (S)-Malate <=> Oxaloacetate. (S)-Malate + NAD+ <=> Oxaloacetate + NADH + H+ (R00342, EC 1.1.1.37). Catalysed by malate dehydrogenase: mdh (IT893_01205).

[Reaction sequence 15 (genes listed for only part of it)]
Step 1: L-Glutamyl-tRNA(Glu) <=> (S)-4-Amino-5-oxopentanoate. Reaction R04109 (IT893_13720), as in step 2 of reaction sequence 10.
Step 2: (S)-4-Amino-5-oxopentanoate <=> 5-Aminolevulinate. Reaction R02272.
Step 3: 5-Aminolevulinate <=> Porphobilinogen. Reaction R00036 (hemB), as in step 4 of reaction sequence 10.
Step 4: Porphobilinogen <=> Hydroxymethylbilane. Reaction R00084 (hemC), as in step 5 of reaction sequence 10.
Step 5: Hydroxymethylbilane <=> Uroporphyrinogen III. Reaction R03165.
Step 6: Uroporphyrinogen III <=> Precorrin 2. 2 S-Adenosyl-L-methionine + Uroporphyrinogen III <=> 2 S-Adenosyl-L-homocysteine + Precorrin 2 (R03194, EC 2.1.1.107). Catalysed by uroporphyrin-III C-methyltransferase: cobA (IT893_19955).
Step 7: Precorrin 2 <=> Sirohydrochlorin. Precorrin 2 + NAD+ <=> Sirohydrochlorin + NADH + H+ (R03947, EC 1.3.1.76). Catalysed by precorrin-2 dehydrogenase: IT893_03400.
Step 8: Sirohydrochlorin <=> Siroheme. Reaction R02864.

[Reaction sequence 16 (genes listed for only part of it)]
Step 1: Ammonia <=> L-Glutamine. ATP + L-Glutamate + Ammonia <=> ADP + Orthophosphate + L-Glutamine (R00253, EC 6.3.1.2). Catalysed by glutamine synthetase: IT893_01255, glnA (IT893_06725), IT893_07545, IT893_11050.
Step 2: L-Glutamine <=> Carbamoyl phosphate. 2 ATP + L-Glutamine + HCO3- + H2O <=> 2 ADP + Orthophosphate + L-Glutamate + Carbamoyl phosphate (R00575, EC 6.3.5.5). Catalysed by carbamoyl-phosphate synthase large subunit: carB (IT893_15310); carbamoyl-phosphate synthase small subunit: carA (IT893_15305).
Step 3: Carbamoyl phosphate <=> L-Citrulline. Carbamoyl phosphate + L-Ornithine <=> Orthophosphate + L-Citrulline (R01398, EC 2.1.3.3). Catalysed by ornithine carbamoyltransferase: argF (IT893_00265).
Step 4: L-Citrulline <=> N-(L-Arginino)succinate. ATP + L-Citrulline + L-Aspartate <=> AMP + Diphosphate + N-(L-Arginino)succinate (R01954, EC 6.3.4.5). Catalysed by argininosuccinate synthase: IT893_00215.
Step 5: N-(L-Arginino)succinate <=> L-Arginine. N-(L-Arginino)succinate <=> Fumarate + L-Arginine (R01086, EC 4.3.2.1). Catalysed by argininosuccinate lyase: argH (IT893_16695).
Step 6: L-Arginine <=> CO2 + Ammonia. Reaction R13308.

[Reaction sequence 17 (genes listed for only part of it)]
Step 1: L-Valine <=> 3-Methyl-2-oxobutanoic acid. Reaction R01214 (IT893_04695, IT893_09150, IT893_15550), as in step 5 of reaction sequence 1.
Step 2: 3-Methyl-2-oxobutanoic acid <=> 2-Dehydropantoate. 5,10-Methylenetetrahydrofolate + 3-Methyl-2-oxobutanoic acid + H2O <=> Tetrahydrofolate + 2-Dehydropantoate (R01226, EC 2.1.2.11). Catalysed by 3-methyl-2-oxobutanoate hydroxymethyltransferase: panB (IT893_01590).
Step 3: 2-Dehydropantoate <=> (R)-Pantoate. (R)-Pantoate + NADP+ <=> 2-Dehydropantoate + NADPH + H+ (R02472, EC 1.1.1.169). Catalysed by 2-dehydropantoate 2-reductase: IT893_16095.
Step 4: New starting compound: L-Aspartate <=> beta-Alanine. Reaction R00489.
Step 5: (R)-Pantoate + beta-Alanine <=> Pantothenate. ATP + (R)-Pantoate + beta-Alanine <=> AMP + Diphosphate + Pantothenate (R02473, EC 6.3.2.1). Catalysed by pantoate--beta-alanine ligase: IT893_01585.

[Reaction sequence 18 (genes listed for only part of it)]
Step 1: Dimethylallyl diphosphate + Isopentenyl diphosphate <=> Geranyl diphosphate. Dimethylallyl diphosphate + Isopentenyl diphosphate <=> Diphosphate + Geranyl diphosphate (R01658, EC 2.5.1.1). Catalysed by farnesyl diphosphate synthase: IT893_11700.
Step 2: Geranyl diphosphate + Isopentenyl diphosphate <=> trans,trans-Farnesyl diphosphate. Geranyl diphosphate + Isopentenyl diphosphate <=> Diphosphate + trans,trans-Farnesyl diphosphate (R02003, EC 2.5.1.10). Catalysed by farnesyl diphosphate synthase: IT893_11700.
Step 3: trans,trans-Farnesyl diphosphate + Isopentenyl diphosphate <=> Geranylgeranyl diphosphate. Reaction R02061.

[Reaction sequence 19 (genes listed for only part of it)]
Step 1: Chorismate <=> Prephenate (R01715, EC 5.4.99.5). Catalysed by chorismate mutase / prephenate dehydratase: IT893_16775.
Step 2: Prephenate <=> L-Arogenate. Reaction R01731.
Step 3: L-Arogenate <=> L-Tyrosine. L-Arogenate + NAD+ <=> L-Tyrosine + CO2 + NADH + H+ (R00732, EC 1.3.1.43). Catalysed by cyclohexadieny/prephenate dehydrogenase: IT893_16765.

[Reaction sequence 20 (genes listed for only part of it)]
Step 1: L-Lysine <=> N6-Hydroxy-L-lysine. L-Lysine + Oxygen + NADPH + H+ <=> N6-Hydroxy-L-lysine + NADP+ + H2O (R00448, EC 1.14.13.59). Catalysed by lysine N6-hydroxylase: IT893_15040.
Step 2: N6-Hydroxy-L-lysine <=> N6-Acetyl-N6-hydroxy-L-lysine. Acetyl-CoA + N6-Hydroxy-L-lysine <=> CoA + N6-Acetyl-N6-hydroxy-L-lysine (R03168, EC 2.3.1.102). Catalysed by acetyl CoA:N6-hydroxylysine acetyl transferase: IT893_15050.
Step 3: N6-Acetyl-N6-hydroxy-L-lysine + Citrate <=> N2-Citryl-N6-acetyl-N6-hydroxy-L-lysine. Reaction R10090.
Step 4: N2-Citryl-N6-acetyl-N6-hydroxy-L-lysine <=> Aerobactin. Reaction R10091.

[Further reactions]
3-Oxo-OPC8-CoA <=> OPC6-CoA. OPC6-CoA + Acetyl-CoA <=> CoA + 3-Oxo-OPC8-CoA (R07891, EC 2.3.1.16). Catalysed by acetyl-CoA acyltransferase: IT893_18460.
3-Oxo-OPC6-CoA <=> OPC4-CoA. OPC4-CoA + Acetyl-CoA <=> CoA + 3-Oxo-OPC6-CoA (R07895, EC 2.3.1.16). Catalysed by acetyl-CoA acyltransferase: IT893_18460.
3-Oxo-OPC4-CoA <=> (+)-7-Isojasmonic acid CoA. (+)-7-Isojasmonic acid CoA + Acetyl-CoA <=> CoA + 3-Oxo-OPC4-CoA (R07899, EC 2.3.1.16). Catalysed by acetyl-CoA acyltransferase: IT893_18460.
Acetyl-CoA <=> Acetoacetyl-CoA. 2 Acetyl-CoA <=> CoA + Acetoacetyl-CoA (R00238, EC 2.3.1.16, 2.3.1.9). Catalysed by acetyl-CoA C-acetyltransferase: IT893_02230, IT893_15655, IT893_17760; acetyl-CoA acyltransferase: IT893_18460.
trans-Anhydromevalonate 5-phosphate <=> Isopentenyl phosphate. trans-Anhydromevalonate 5-phosphate <=> Isopentenyl phosphate + CO2 (R12895, EC 4.1.1.126). Catalysed by flavin prenyltransferase: IT893_13575.
2-Phosphoglycolate <=> Glycolate. 2-Phosphoglycolate + H2O <=> Glycolate + Orthophosphate (R01334, EC 3.1.3.18). Catalysed by phosphoglycolate phosphatase: IT893_05870, IT893_08490, IT893_12120.
Glycolate + Oxygen <=> Glyoxylate + Hydrogen peroxide (R00475, EC 1.1.3.15). Catalysed by glycolate dehydrogenase FAD-linked subunit: IT893_16885; glycolate dehydrogenase FAD-binding subunit: glcE (IT893_16880); glycolate dehydrogenase iron-sulfur subunit: glcF (IT893_16875).
Glycine <=> L-Serine. 5,10-Methylenetetrahydrofolate + Glycine + H2O <=> Tetrahydrofolate + L-Serine (R00945, EC 2.1.2.1). Catalysed by glycine hydroxymethyltransferase: IT893_08350.
Hydroxypyruvate <=> D-Glycerate. D-Glycerate + NAD+ <=> Hydroxypyruvate + NADH + H+ (R01388, EC 1.1.1.26, 1.1.1.81). Catalysed by glyoxylate reductase: IT893_02885; glyoxylate/hydroxypyruvate reductase: IT893_00065, IT893_19410.
Hydroxypyruvate <=> D-Glycerate. D-Glycerate + NADP+ <=> Hydroxypyruvate + NADPH + H+ (R01392, EC 1.1.1.79, 1.1.1.81). Catalysed by glyoxylate/hydroxypyruvate reductase: IT893_00065, IT893_19410.
Glycine <=> Ammonia. Glycine + Tetrahydrofolate + NAD+ <=> 5,10-Methylenetetrahydrofolate + Ammonia + CO2 + NADH + H+ (R01221, EC 1.4.1.27). Catalysed by glycine cleavage system P protein (glycine dehydrogenase) subunit 1: gcvPA (IT893_16555); glycine cleavage system P protein (glycine dehydrogenase) subunit 2: gcvPB (IT893_16550); dihydrolipoyl dehydrogenase: IT893_01180, lpdA (IT893_08060); glycine cleavage system T protein (aminomethyltransferase): IT893_13175, IT893_13200, gcvT (IT893_16565); glycine cleavage system H protein: gcvH (IT893_16560).
Demethylmenaquinol <=> Menaquinol. Demethylmenaquinol + S-Adenosyl-L-methionine <=> Menaquinol + S-Adenosyl-L-homocysteine (R09736, EC 2.1.1.163). Catalysed by demethylmenaquinone methyltransferase / 2-methoxy-6-polyprenyl-1,4-benzoquinol methylase: ubiE.
2-Polyprenyl-6-methoxyphenol <=> 2-Methoxy-6-all-trans-polyprenyl-1,4-benzoquinol. 2-Polyprenyl-6-methoxyphenol + Oxygen <=> 2-Methoxy-6-all-trans-polyprenyl-1,4-benzoquinol + H2O (R12658, EC 1.14.13.-). Catalysed by 2-octaprenyl-6-methoxyphenol hydroxylase: IT893_10785, ubiH (IT893_18135).
D-Mannose 6-phosphate <=> D-Mannose 1-phosphate (R01818, EC 5.4.2.8). Catalysed by phosphomannomutase: IT893_06295.
Glycine <=> 5-Aminolevulinate. Succinyl-CoA + Glycine <=> 5-Aminolevulinate + CoA + CO2 (R00830, EC 2.3.1.37). Catalysed by 5-aminolevulinate synthase: hemA (IT893_11520).
Anthranilate <=> Anthraniloyl-CoA. ATP + Anthranilate + CoA <=> AMP + Diphosphate + Anthraniloyl-CoA (R00982, EC 6.2.1.32). Catalysed by 2-aminobenzoate-CoA ligase: IT893_13430.
Anthraniloyl-CoA <=> 2-Methylquinolin-4-ol. Anthraniloyl-CoA + 2 Malonyl-CoA <=> 2-Methylquinolin-4-ol + 3 CO2 + 3 CoA (R12049, EC 2.3.1.-). Catalysed by acyl carrier protein: IT893_06050, IT893_08770.
Indoleglycerol phosphate <=> Indole. Indoleglycerol phosphate <=> Indole + D-Glyceraldehyde 3-phosphate (R02340, EC 4.2.1.20). Catalysed by tryptophan synthase alpha chain: IT893_18705; tryptophan synthase beta chain: trpB.
L-Methionine <=> S-Adenosyl-L-methionine. Orthophosphate + Diphosphate + S-Adenosyl-L-methionine <=> ATP + L-Methionine + H2O (R00177, EC 2.5.1.6). Catalysed by S-adenosylmethionine synthetase: IT893_19645.
Prephenate <=> Phenylpyruvate. Prephenate <=> Phenylpyruvate + H2O + CO2 (R01373, EC 4.2.1.51). Catalysed by prephenate dehydratase: IT893_17800; chorismate mutase / prephenate dehydratase: IT893_16775.
Phenylpyruvate <=> L-Phenylalanine. L-Phenylalanine + 2-Oxoglutarate <=> Phenylpyruvate + L-Glutamate (R00694, EC 2.6.1.1, 2.6.1.9). Catalysed by aspartate aminotransferase: IT893_15395; histidinol-phosphate aminotransferase: IT893_16770.
L-Arogenate <=> L-Phenylalanine. L-Arogenate <=> L-Phenylalanine + H2O + CO2 (R00691, EC 4.2.1.51). Catalysed by prephenate dehydratase: IT893_17800; chorismate mutase / prephenate dehydratase: IT893_16775.
3-Dehydroshikimate <=> 3,4-Dihydroxybenzoate. 3-Dehydroshikimate <=> 3,4-Dihydroxybenzoate + H2O (R01627, EC 4.2.1.118). Catalysed by 3-dehydroshikimate dehydratase: IT893_00505.
L-Glutamate + L-Cysteine => gamma-L-Glutamyl-L-cysteine. ATP + L-Glutamate + L-Cysteine <=> ADP + Orthophosphate + gamma-L-Glutamyl-L-cysteine (R00894, EC 6.3.2.2). Catalysed by glutamate---cysteine ligase: IT893_03275.
trans,trans-Farnesyl diphosphate <=> di-trans,poly-cis-Undecaprenyl diphosphate. trans,trans-Farnesyl diphosphate + 8 Isopentenyl diphosphate <=> di-trans,poly-cis-Undecaprenyl diphosphate + 8 Diphosphate (R06447, EC 2.5.1.31). Catalysed by undecaprenyl diphosphate synthase: IT893_07900.

The pathway described above: Biosynthesis of secondary metabolites - Thalassospira sp. A40-3
KEGG pathway thai01110
Class: Pathway map
